Sucrose utilization in Bacillus anthracis str. Ames
Subsystem of Bacillus anthracis str. Ames SEED model (ModelSEED/ProjectNotebooks), a genome-scale metabolic model of Bacillus anthracis str. Ames. It holds 3 reactions and 2 genes.

reaction | equation | compartment | EC | gene rule | PMID
Raffinose fructohydrolase | H2O + Melitose <=> D-Fructose + Melibiose | cytosol | 3.2.1.26 | peg.705 | -
ATP:D-fructose 6-phosphotransferase | ATP + D-Fructose <=> ADP + D-fructose-6-phosphate | cytosol | 2.7.1.1 | peg.704 | -
Sucrose 6-phosphate fructohydrolase | H2O + 6-Phosphosucrose <=> D-glucose-6-phosphate + D-Fructose | cytosol | 3.2.1.26 | peg.705 | -